poly(ribitol phosphate) wall teichoic acid biosynthesis II (S. aureus) in Isoalcanivorax pacificus
Subsystem of Alcanivorax-pacificus (paromita98/RECONSTRUCTION-OF-GENOME-SCALE-METABOLIC-MODEL), a genome-scale metabolic model of Isoalcanivorax pacificus. It holds 4 reactions and 3 genes.

1. ATP phosphohydrolase (protein-secreting), EC 7.1.2.2, 3.6.3.14
   H2O + ATP -> Phosphate + H+ + ADP  (cytosol)
   Genes: NZ_CP004387_1_4090382_4088841 or NZ_CP004387_1_3966309_3965548

2. UDP-N-acetyl-D-glucosamine 2-epimerase, EC 5.1.3.14
   H2O + UDP-N-acetylglucosamine -> UDP + N-Acetyl-D-mannosamine  (cytosol)
   Genes: NZ_CP004387_1_2355329_2354223

3. UDP-N-acetyl-D-glucosamine 2-epimerase, EC 5.1.3.14
   UDP-N-acetylglucosamine <-> UDP-N-acetyl-D-mannosamine  (cytosol)
   Genes: NZ_CP004387_1_2355329_2354223

4. N-acetyl-D-mannosamine N-acetylmannosaminohydrolase, EC 5.1.3.14
   H2O + UDP-N-acetyl-D-mannosamine -> UDP + N-Acetyl-D-mannosamine  (cytosol)
   Genes: NZ_CP004387_1_2355329_2354223

Genes: NZ_CP004387_1_4090382_4088841, NZ_CP004387_1_3966309_3965548, NZ_CP004387_1_2355329_2354223